One subsystem of EMBL GEMs Leuconostoc citreum KM20, a genome-scale metabolic model of Leuconostoc citreum KM20: 65 reactions and 55 genes.
The model file names no subsystems; reactions are grouped by the subsystem or pathway that their identifiers have in BiGG, VMH, KEGG or MetaCyc, so a group may be only a fragment of its pathway.

- 2-Demethylmenaquinol 8 + S-Adenosyl-L-methionine => S-Adenosyl-L-homocysteine + H+ + Menaquinol 8 in the cytosol. S-adenosylmethione:2-demthylmenaquinole methyltransferase (menaquinone 8) (EC 2.1.1.163), encoded by WP_004907445.1.
- D-Ribulose 5-phosphate => 3,4-dihydroxy-2-butanone 4-phosphate + Formate + H+ in the cytosol. 3,4-Dihydroxy-2-butanone-4-phosphate synthase (EC 4.1.99.12), encoded by FGL72_RS04265.
- 4-(1-D-Ribitylamino)-5-aminouracil + 3,4-dihydroxy-2-butanone 4-phosphate => 6,7-Dimethyl-8-(1-D-ribityl)lumazine + 2 H2O + Phosphate in the cytosol. Riboflavin synthase (EC 2.5.1.78), no gene assigned.
- 2 6,7-Dimethyl-8-(1-D-ribityl)lumazine => 4-(1-D-Ribitylamino)-5-aminouracil + Riboflavin in the cytosol. Riboflavin synthase (EC 2.5.1.9), encoded by WP_004906942.1 or WP_012305125.1.
- ATP + Riboflavin => ADP + FMN + H+ in the cytosol. Riboflavin kinase (EC 2.7.1.26), encoded by WP_004907829.1.
- ATP + FMN + H+ => FAD + Diphosphate in the cytosol. FMN adenylyltransferase (EC 2.7.7.2), encoded by WP_004907829.1.
- FMN + H+ + NADH => Reduced FMN + NAD+ in the cytosol. FMN reductase (EC 1.5.1.42), encoded by FGL72_RS04315 or WP_004908812.1.
- FMN + H+ + NADPH => Reduced FMN + NADP+ in the cytosol. FMN reductase (EC 1.5.1.39), encoded by FGL72_RS04315.
- FAD + H+ + NADH => FADH2 + NAD+ in the cytosol. FAD reductase (EC 1.5.1.45), encoded by WP_012305048.1.
- Oxidized glutathione + H+ + NADPH <=> 2 Reduced glutathione + NADP+ in the cytosol. Glutathione oxidoreductase (EC 1.8.1.7), encoded by WP_004908553.1 or WP_004909084.1 or WP_012305140.1.
- GTP + H2O => 2-Amino-4-hydroxy-6-(erythro-1,2,3-trihydroxypropyl)dihydropteridine triphosphate + Formate + H+ in the cytosol. GTP cyclohydrolase I (EC 3.5.4.16), encoded by WP_004908765.1.
- 2-Amino-4-hydroxy-6-(erythro-1,2,3-trihydroxypropyl)dihydropteridine triphosphate + H2O => Dihydroneopterin monophosphate + H+ + Diphosphate in the cytosol. Dihydroneopterin triphosphate pyrophosphatase (EC 3.6.1.67), encoded by FGL72_RS06535 or WP_012305004.1.
- Dihydroneopterin monophosphate + H2O => Dihydroneopterin + Phosphate in the cytosol. Dihydroneopterin monophosphate dephosphorylase (EC 3.6.1.-), encoded by WP_012305004.1.
- Dihydroneopterin <=> 6-hydroxymethyl dihydropterin + Glycolaldehyde in the cytosol. Dihydroneopterin aldolase reversible (EC 4.1.2.25), encoded by folB.
- 6-hydroxymethyl dihydropterin + ATP => 6-hydroxymethyl-dihydropterin pyrophosphate + AMP + H+ in the cytosol. 6-hydroxymethyl-dihydropterin pyrophosphokinase (EC 2.7.6.3), encoded by WP_004905255.1.
- 4-Aminobenzoate + 6-hydroxymethyl-dihydropterin pyrophosphate => Dihydropteroate + Diphosphate in the cytosol. Dihydropteroate synthase (EC 2.5.1.15), encoded by WP_004908763.1.
- ATP + Dihydropteroate + L-Glutamate => ADP + 7,8-Dihydrofolate + H+ + Phosphate in the cytosol. Dihydrofolate synthase (EC 6.3.2.17), encoded by WP_004907386.1 or WP_004908764.1.
- 7,8-Dihydrofolate + H+ + NADPH <=> NADP+ + 5,6,7,8-Tetrahydrofolate in the cytosol. Dihydrofolate reductase (EC 1.5.1.3), encoded by WP_004907189.1.
- GTP + 3 H2O => 2,5-Diamino-6-(ribosylamino)-4-(3H)-pyrimidinone 5'-phosphate + Formate + 2 H+ + Diphosphate in the cytosol. GTP cyclohydrolase II (25drapp) (EC 3.5.4.25), encoded by FGL72_RS04265.
- 2,5-Diamino-6-(ribosylamino)-4-(3H)-pyrimidinone 5'-phosphate + H+ + H2O => 5-Amino-6-(5'-phosphoribosylamino)uracil + Ammonium in the cytosol. Diaminohydroxyphosphoribosylaminopryrimidine deaminase (25drapp) (EC 3.5.4.26), encoded by WP_004906943.1.
- 5-Amino-6-(5'-phosphoribosylamino)uracil + H+ + NADPH => 5-Amino-6-(5'-phosphoribitylamino)uracil + NADP+ in the cytosol. 5-amino-6-(5-phosphoribosylamino)uracil reductase (EC 1.1.1.193), encoded by WP_004906943.1.
- 5-Amino-6-(5'-phosphoribitylamino)uracil + H2O => 4-(1-D-Ribitylamino)-5-aminouracil + Phosphate in the cytosol. Pyrimidine phosphatase (EC 3.1.3.-), no gene assigned.
- ATP + GTP => AMP + Guanosine 3'-diphosphate 5'-triphosphate + H+ in the cytosol. GTP diphosphokinase (EC 2.7.6.5), encoded by FGL72_RS02340 or FGL72_RS02015.
- Guanosine 3'-diphosphate 5'-triphosphate + H2O => H+ + Phosphate + Guanosine 3',5'-bis(diphosphate) in the cytosol. Guanosine-5'-triphosphate,3'-diphosphate diphosphatase (EC 3.6.1.40), encoded by FGL72_RS00125 or WP_004906879.1 or WP_004907530.1.
- H2O + Guanosine 3',5'-bis(diphosphate) => GDP + Diphosphate in the cytosol. Guanosine-3',5'-bis(diphosphate) 3'-diphosphatase (EC 3.1.7.2), no gene assigned.
- 4-Methyl-5-(2-hydroxyethyl)-thiazole + ATP => 4-Methyl-5-(2-phosphoethyl)-thiazole + ADP + H+ in the cytosol. Hydroxyethylthiazole kinase (EC 2.7.1.50), encoded by WP_012305048.1.
- 2-Methyl-4-amino-5-hydroxymethylpyrimidine diphosphate + 4-Methyl-5-(2-phosphoethyl)-thiazole + H+ => Diphosphate + Thiamin monophosphate in the cytosol. Thiamine-phosphate diphosphorylase (EC 2.5.1.3), encoded by WP_004907482.1 or WP_004907483.1.
- ATP + Thiamin monophosphate => ADP + Thiamine diphosphate in the cytosol. Thiamine-phosphate kinase (EC 2.7.4.16), no gene assigned.
- 2 H2O + Thiamine diphosphate => H+ + 2 Phosphate + Thiamin in the cytosol. Acidphosphatase (EC 3.1.3.2), no gene assigned.
- 4-Amino-5-hydroxymethyl-2-methylpyrimidine + ATP => 4-Amino-2-methyl-5-phosphomethylpyrimidine + ADP + H+ in the cytosol. Hydroxymethylpyrimidine kinase (ATP) (EC 2.7.1.49), encoded by WP_004907483.1 or WP_012305254.1.
- 4-Amino-2-methyl-5-phosphomethylpyrimidine + ATP => 2-Methyl-4-amino-5-hydroxymethylpyrimidine diphosphate + ADP in the cytosol. Phosphomethylpyrimidine kinase (EC 2.7.4.7), encoded by WP_004907483.1 or WP_012305254.1.
- 2-Methyl-4-amino-5-hydroxymethylpyrimidine diphosphate + H2O => 4-Amino-2-methyl-5-phosphomethylpyrimidine + H+ + Phosphate in the cytosol. 2-Methyl-4-amino-5-hydroxymethylpyrimidine diphosphatase, encoded by WP_004902334.1.
- Chorismate <=> Isochorismate in the cytosol. Isochorismate synthase (EC 5.4.4.2), encoded by WP_004905222.1.
- Isopentenyl diphosphate <=> Dimethylallyl diphosphate in the cytosol. Isopentenyl-diphosphate D-isomerase (EC 5.3.3.2), encoded by WP_012305029.1 or WP_012305102.1.
- Dimethylallyl diphosphate + Isopentenyl diphosphate => Geranyl diphosphate + Diphosphate in the cytosol. Dimethylallyltranstransferase (EC 2.5.1.1), encoded by WP_004908956.1.
- Geranyl diphosphate + Isopentenyl diphosphate => Farnesyl diphosphate + Diphosphate in the cytosol. Geranyltranstransferase (EC 2.5.1.10), encoded by WP_004908956.1 or WP_012305130.1.
- Farnesyl diphosphate + 5 Isopentenyl diphosphate => All-trans-Octaprenyl diphosphate + 5 Diphosphate in the cytosol. Octaprenyl pyrophosphate synthase (EC 2.5.1.90), no gene assigned.
- 1,4-Dihydroxy-2-naphthoate + All-trans-Octaprenyl diphosphate => 2-Demethylmenaquinone 8 + CO2 + H+ + Diphosphate in the cytosol. 1,4-dihydroxy-2-naphthoate octaprenyltransferase, encoded by FGL72_RS00650.
- 3-Methyl-2-oxobutanoate + H2O + 5,10-Methylenetetrahydrofolate => 2-Dehydropantoate + 5,6,7,8-Tetrahydrofolate in the cytosol. 3-methyl-2-oxobutanoate hydroxymethyltransferase (EC 2.1.2.11), no gene assigned.
- 2-Dehydropantoate + H+ + NADPH => NADP+ + (R)-Pantoate in the cytosol. 2-dehydropantoate 2-reductase (EC 1.1.1.169), encoded by WP_036058586.1.
- Beta-Alanine + ATP + (R)-Pantoate => AMP + H+ + (R)-Pantothenate + Diphosphate in the cytosol. Pantothenate synthase (EC 6.3.2.1), no gene assigned.
- ATP + (R)-Pantothenate => D-4'-Phosphopantothenate + ADP + H+ in the cytosol. Pantothenate kinase (EC 2.7.1.33), encoded by WP_004902031.1.
- D-4'-Phosphopantothenate + CTP + L-Cysteine => N-((R)-4-Phosphopantothenoyl)-L-cysteine + CMP + H+ + Diphosphate in the cytosol. Phosphopantothenate-cysteine ligase (EC 6.3.2.5), encoded by WP_004907571.1.
- N-((R)-4-Phosphopantothenoyl)-L-cysteine + H+ => CO2 + Pantetheine 4'-phosphate in the cytosol. Phosphopantothenoylcysteine decarboxylase (EC 4.1.1.36), encoded by WP_004907571.1.
- ATP + H+ + Pantetheine 4'-phosphate => Dephospho-CoA + Diphosphate in the cytosol. Pantetheine-phosphate adenylyltransferase (EC 2.7.7.3), encoded by coaD.
- ATP + Dephospho-CoA => ADP + CoA + H+ in the cytosol. Dephospho-CoA kinase (EC 2.7.1.24), encoded by WP_004905963.1.
- H2O + NAD+ => AMP + 2 H+ + NMN in the cytosol. NAD diphosphatase (EC 3.6.1.9), encoded by WP_004908959.1.
- ATP + H+ + NMN => NAD+ + Diphosphate in the cytosol. Nicotinamide-nucleotide adenylyltransferase (EC 2.7.7.18), encoded by WP_004907354.1 or WP_036058365.1.
- ATP + NAD+ => ADP + H+ + NADP+ in the cytosol. NAD kinase (EC 2.7.1.23), encoded by FGL72_RS02020.
- H2O + NAD+ => ADPribose + H+ + Nicotinamide in the cytosol. NAD nucleosidase (EC 3.5.1.-), no gene assigned.
- H2O + NADP+ => NAD+ + Phosphate in the cytosol. NADP phosphatase (EC 3.1.3.-), no gene assigned.
- ATP + Deamino-NAD+ + Ammonium => AMP + H+ + NAD+ + Diphosphate in the cytosol. NAD synthase (nh3) (EC 6.3.1.5), encoded by WP_004909775.1.
- ATP + N Ribosylnicotinamide C11H15N2O5 => ADP + H+ + NMN in the cytosol. Ribosylnicotinamide kinase (EC 2.7.1.22), encoded by WP_012305001.1 or WP_036058365.1.
- 2-Succinyl-6-hydroxy-2,4-cyclohexadiene-1-carboxylate => H2O + O-Succinylbenzoate in the cytosol. O-succinylbenzoate-CoA synthase (EC 4.2.1.113), encoded by WP_012305251.1.
- ATP + CoA + O-Succinylbenzoate => AMP + Diphosphate + O-Succinylbenzoyl-CoA in the cytosol. O-succinylbenzoate-CoA ligase (EC 6.2.1.26), encoded by WP_004909297.1.
- O-Succinylbenzoyl-CoA => CoA + 1,4-Dihydroxy-2-naphthoate in the cytosol. Naphthoate synthase (EC 4.1.3.36), encoded by menB.
- 4-Hydroxy-L-threonine + ATP => ADP + H+ + O-Phospho-4-hydroxy-L-threonine in the cytosol. 4-Hydroxy-L-threonine kinase (EC 2.7.1), no gene assigned.
- H2O + O-Phospho-4-hydroxy-L-threonine => 4-Hydroxy-L-threonine + Phosphate in the cytosol. 4-Hydroxy-L-threonine synthase (EC 4.2.3.1), encoded by thrC.
- D-Alanine + Pyridoxal 5'-phosphate => Pyridoxamine 5'-phosphate + Pyruvate in the cytosol. D-alanine transaminase, encoded by glyA.
- H2O + Pyridoxamine 5'-phosphate => Phosphate + Pyridoxamine in the cytosol. Hypothetical enyme (EC 3.1.3.74), encoded by FGL72_RS08705.
- L-Alanine + Pyridoxal 5'-phosphate => Pyridoxamine 5'-phosphate + Pyruvate in the cytosol. Alanine transaminase, encoded by glyA.
- H2O + Pyridoxine 5'-phosphate => Phosphate + Pyridoxine in the cytosol. Pyridoxine 5-phosphate phosphatase (EC 3.1.3.74), encoded by FGL72_RS06120 or FGL72_RS08705.
- ATP + Pyridoxine => ADP + H+ + Pyridoxine 5'-phosphate in the cytosol. Pyridoxine kinase (EC 2.7.1.35), no gene assigned.
- ATP + Pyridoxal => ADP + H+ + Pyridoxal 5'-phosphate in the cytosol. Pyridoxal kinase (EC 2.7.1.35), no gene assigned.
- H2O + Pyridoxal 5'-phosphate => Phosphate + Pyridoxal in the cytosol. Pyridoxal 5-phosphate phosphatase (EC 3.1.3.74), encoded by FGL72_RS07590 or WP_004902334.1 or FGL72_RS06120 or FGL72_RS08705.

Genes: WP_004902334.1, thrC, glyA, WP_004907445.1, WP_004906943.1, FGL72_RS04265, WP_004907189.1, WP_004907386.1, WP_004908764.1, FGL72_RS00650, folB, WP_004908763.1, WP_004908956.1, WP_012305004.1, FGL72_RS06535, WP_004905963.1, WP_036058586.1, WP_012305048.1, WP_004907829.1, FGL72_RS04315, WP_004908812.1, WP_012305130.1, WP_004908553.1, WP_004909084.1, WP_012305140.1, WP_004908765.1, FGL72_RS00125, WP_004906879.1, WP_004907530.1, FGL72_RS02340, FGL72_RS02015, WP_004907483.1, WP_012305254.1, WP_004905255.1, FGL72_RS08705, WP_004905222.1, WP_012305029.1, WP_012305102.1, WP_004908959.1, FGL72_RS02020, WP_004909775.1, WP_004907354.1, WP_036058365.1, menB, FGL72_RS06120, WP_004902031.1, WP_004907571.1, coaD, FGL72_RS07590, WP_004906942.1, WP_012305125.1, WP_012305001.1, WP_004909297.1, WP_012305251.1, WP_004907482.1

Subsystem: Cofactor and Prosthetic Group Biosynthesis